One subsystem of ML_bin_16_pep (JianfengLiu1/Biohydrogen_GEMs_iMeta), a genome-scale metabolic model of an organism or community that the file does not name: 3 reactions and 4 genes.
The model file names no subsystems; reactions are grouped by the subsystem or pathway that their identifiers have in BiGG, VMH, KEGG or MetaCyc, so a group may be only a fragment of its pathway.

- 3 CMP + H2O ⇌ Cytidine + Phosphate in the cytosol. 3  nucleotidase  3  cMP (EC 3.1.3.6), encoded by ML_bin_16_GM000114.
- ATP + Deoxycytidine → ADP + DCMP + H+ in the cytosol. Deoxycytidine kinase (EC 2.7.1.145, 2.7.1.213, 2.7.1.74), encoded by ML_bin_16_GM001485 or ML_bin_16_GM001962.
- ATP + Deoxyinosine → ADP + DIMP C10H12N4O7P + H+ in the cytosol. Deoxyinosine kinase, encoded by ML_bin_16_GM001973.

Subsystem: Nucleotides and nucleic acids